One subsystem of AGORA 1.03 Brevibacillus borstelensis AK1, a genome-scale metabolic model of Brevibacillus borstelensis AK1: 177 reactions and 27 genes (part 1 of 2).

1. 14-methyl-hexa-decanoyl-ACP[acyl-carrier-protein] transferase
   14-methyl-hexa-decanoyl-ACP + CoA ⇌ acyl carrier protein + fa12coa,Anteiso-C17:0 CoA Anteisoheptadecanoyl-CoA  (cytosol)
   Genes: g.31926.CDS.835 or g.31926.CDS.3278 or g.31926.CDS.3663

2. 2-methylbutanoyl-CoA[acyl-carrier-protein] transferase
   2-methylbutanoyl-CoA(4-) + acyl carrier protein ⇌ 2-methylbutanoyl-ACP,2-methylbutyryl-ACP + CoA  (cytosol)
   Genes: g.31926.CDS.3663 or g.31926.CDS.3278 or g.31926.CDS.835

3. 12-methyl-tetra-decanoyl-ACP[acyl-carrier-protein] transferase
   12-methyl-tetra-decanoyl-ACP + CoA ⇌ acyl carrier protein + fa4coa,Anteiso-C15:0 CoA Anteisopentadecanoyl-CoA  (cytosol)
   Genes: g.31926.CDS.3663 or g.31926.CDS.3278 or g.31926.CDS.835

4. 2-methylpropionyl-CoA[acyl-carrier-protein] transferase
   acyl carrier protein + isobutyryl-CoA(4-) ⇌ 2-methylpropionyl-ACP,isobutyryl-ACP + CoA  (cytosol)
   Genes: g.31926.CDS.3663 or g.31926.CDS.3278 or g.31926.CDS.835

5. 14-methyl-pentadecanoyl-ACP[acyl-carrier-protein] transferase
   14-methyl-pentadecanoyl-ACP + CoA ⇌ acyl carrier protein + fa6coa,Iso-C16:0 CoA Isohexadecanoyl-CoA  (cytosol)
   Genes: g.31926.CDS.835 or g.31926.CDS.3663 or g.31926.CDS.3278

6. 15-methyl-hexa-decanoyl-ACP[acyl-carrier-protein] transferase
   15-methyl-hexa-decanoyl-ACP + CoA ⇌ acyl carrier protein + fa11coa, Iso-C17:0 CoA Isoheptadecanoyl-CoA  (cytosol)
   Genes: g.31926.CDS.3663 or g.31926.CDS.3278 or g.31926.CDS.835

7. 13-methyl-tetra-decanoyl-ACP[acyl-carrier-protein] transferase
   13-methyl-tetra-decanoyl-ACP + CoA ⇌ acyl carrier protein + fa3coa,Iso-C15:0 CoA Isopentadecanoyl-CoA  (cytosol)
   Genes: g.31926.CDS.835 or g.31926.CDS.3278 or g.31926.CDS.3663

8. 12-methyl-tridecanoyl-ACP[acyl-carrier-protein] transferase
   12-methyl-tridecanoyl-ACP + CoA ⇌ acyl carrier protein + fa1coa,Iso-C14:0 CoA Isotetradecanoyl-CoA  (cytosol)
   Genes: g.31926.CDS.3663 or g.31926.CDS.3278 or g.31926.CDS.835

9. 3-methylbutanoyl-CoA[acyl-carrier-protein] transferase
   acyl carrier protein + Isovaleryl-CoA ⇌ 3-methylbutanoyl-ACP,isovaleryl-ACP + CoA  (cytosol)
   Genes: g.31926.CDS.3663 or g.31926.CDS.3278 or g.31926.CDS.835

10. hexadecanoyl-ACP[acyl-carrier-protein] transferase
   CoA + Palmitoyl-ACP (n-C16:0ACP) ⇌ acyl carrier protein + Palmitoyl-CoA (n-C16:0CoA)  (cytosol)
   Genes: g.31926.CDS.3663 or g.31926.CDS.3278 or g.31926.CDS.835

11. stearyl-ACP[acyl-carrier-protein] transferase
   CoA + Octadecanoyl-ACP (n-C18:0ACP) ⇌ acyl carrier protein + Stearoyl-CoA (n-C18:0CoA)  (cytosol)
   Genes: g.31926.CDS.835 or g.31926.CDS.3278 or g.31926.CDS.3663

12. tetradecanoyl-ACP[acyl-carrier-protein] transferase
   CoA + Myristoyl-ACP (n-C14:0ACP) ⇌ acyl carrier protein + Tetradecanoyl-CoA (n-C14:0CoA)  (cytosol)
   Genes: g.31926.CDS.3278 or g.31926.CDS.3663 or g.31926.CDS.835

13. myristoyl-1-acylglycerol-3-phosphate O-acyltransferase
   1-tetradecanoyl-sn-glycerol 3-phosphate + Tetradecanoyl-CoA (n-C14:0CoA) → CoA + 1,2-ditetradecanoyl-sn-glycerol 3-phosphate  (cytosol)
   Genes: g.31926.CDS.1406

14. CDP-diacylglycerol synthetase (n-C14:0), EC 2.7.7.41
   CTP + H+ + 1,2-ditetradecanoyl-sn-glycerol 3-phosphate → CDP-1,2-ditetradecanoylglycerol + Diphosphate  (cytosol)
   Genes: g.31926.CDS.756

15. Phosphatidylglycerol synthase (n-C14:0)
   CDP-1,2-ditetradecanoylglycerol + Glycerol 3-phosphate → CMP + H+ + Phosphatidylglycerophosphate (ditetradecanoyl, n-C14:0)  (cytosol)
   Genes: g.31926.CDS.1990 or g.31926.CDS.193

16. Phosphatidylserine syntase (n-C14:0)
   CDP-1,2-ditetradecanoylglycerol + L-serine → CMP + H+ + phosphatidylserine (ditetradecanoyl, n-C14:0)  (cytosol)
   Genes: g.31926.CDS.5104

17. Phosphatidylserine decarboxylase (n-C14:0)
   H+ + phosphatidylserine (ditetradecanoyl, n-C14:0) → CO2 + phosphatidylethanolamine (ditetradecanoyl, n-C14:0)  (cytosol)
   Genes: g.31926.CDS.3324

18. stearoyl-1-acylglycerol-3-phosphate O-acyltransferase
   1-octadecanoyl-sn-glycerol 3-phosphate + Stearoyl-CoA (n-C18:0CoA) → CoA + 1,2-dioctadecanoyl-sn-glycerol 3-phosphate  (cytosol)
   Genes: g.31926.CDS.1406

19. CDP-diacylglycerol synthetase (n-C18:0), EC 2.7.7.41
   CTP + H+ + 1,2-dioctadecanoyl-sn-glycerol 3-phosphate → CDP-1,2-dioctadecanoylglycerol + Diphosphate  (cytosol)
   Genes: g.31926.CDS.756

20. Phosphatidylglycerol synthase (n-C18:0), EC 2.7.8.5
   CDP-1,2-dioctadecanoylglycerol + Glycerol 3-phosphate → CMP + H+ + Phosphatidylglycerophosphate (dioctadecanoyl, n-C18:0)  (cytosol)
   Genes: g.31926.CDS.193 or g.31926.CDS.1990

21. phosphatidylglycerol phosphate phosphatase (n-C18:0), EC 3.1.3.27
   H2O + Phosphatidylglycerophosphate (dioctadecanoyl, n-C18:0) → Phosphatidylglycerol (dioctadecanoyl, n-C18:0) + phosphate  (cytosol)
   Genes: unknown gene

22. stearoyl-cardiolipin synthase
   2 Phosphatidylglycerol (dioctadecanoyl, n-C18:0) ⇌ cardiolipin (tetraoctadecanoyl, n-C18:0) + Glycerol  (cytosol)
   Genes: g.31926.CDS.2392

23. myristoyl-cardiolipin synthase
   2 Phosphatidylglycerol (ditetradecanoyl, n-C14:0) ⇌ cardiolipin (tetratetradecanoyl, n-C14:0) + Glycerol  (cytosol)
   Genes: g.31926.CDS.2392

24. palmitoyl-cardiolipin synthase
   2 Phosphatidylglycerol (dihexadecanoyl, n-C16:0) ⇌ cardiolipin (tetrahexadecanoyl, n-C16:0) + Glycerol  (cytosol)
   Genes: g.31926.CDS.2392

25. anteisopentadecanoyl-cardiolipin synthase
   2 Phosphatidylglycerol (12-methyl-tetradecanoyl, anteiso-C15) ⇌ cardiolipin (12-methyl-tetradecanoyl, anteiso-C15) + Glycerol  (cytosol)
   Genes: g.31926.CDS.2392

26. anteisoheptadecanoyl-cardiolipin synthase
   2 Phosphatidylglycerol (14-methyl-hexadecanoyl, anteiso-C17) ⇌ cardiolipin (14-methyl-hexadecanoyl, anteiso-C17) + Glycerol  (cytosol)
   Genes: g.31926.CDS.2392

27. isotetradecanoyl-cardiolipin synthase
   2 Phosphatidylglycerol (12-methyltridecanoyl, iso-C14) ⇌ cardiolipin (12-methyl-tridecanoyl, iso-C14) + Glycerol  (cytosol)
   Genes: g.31926.CDS.2392

28. isopentadecanoyl-cardiolipin synthase
   2 Phosphatidylglycerol (13-methyltetradecanoyl, iso-C15) ⇌ cardiolipin (13-methyl-tetradecanoyl, iso-C15) + Glycerol  (cytosol)
   Genes: g.31926.CDS.2392

29. isohexadecanoyl-cardiolipin synthase
   2 Phosphatidylglycerol (14-methylpentadecanoyl, iso-C16) ⇌ cardiolipin (14-methyl-pentadecanoyl, iso-C16) + Glycerol  (cytosol)
   Genes: g.31926.CDS.2392

30. isoheptadecanoyl-cardiolipin synthase
   2 Phosphatidylglycerol (15-methyl-hexadecanoyl, iso-C17) ⇌ cardiolipin (15-methyl-hexadecanoyl, iso-C17) + Glycerol  (cytosol)
   Genes: g.31926.CDS.2392

31. Glycerol Kinase, EC 2.7.1.30
   ATP + Glycerol → ADP + Glycerol 3-phosphate + H+  (cytosol)
   Genes: g.31926.CDS.804

32. glycerol-3-phosphate acyltransferase (C12:0), EC 2.3.1.15
   Dodecanoyl-ACP (n-C12:0ACP) + Glycerol 3-phosphate → 1-acyl-sn-glycerol 3-phosphate(2-) + acyl carrier protein  (cytosol)
   Genes: (g.31926.CDS.1552 or g.31926.CDS.4480) and g.31926.CDS.384

33. 1-tetradecanoyl-sn-glycerol 3-phosphate O-acyltransferase (n-C12:0), EC 2.3.1.51
   1-acyl-sn-glycerol 3-phosphate(2-) + Dodecanoyl-ACP (n-C12:0ACP) → acyl carrier protein + 1,2-didodecanoyl-sn-glycerol 3-phosphate  (cytosol)
   Genes: g.31926.CDS.1406

34. CDP-diacylglycerol synthetase (n-C12:0), EC 2.7.7.41
   CTP + H+ + 1,2-didodecanoyl-sn-glycerol 3-phosphate → CDP-1,2-didodecanoylglycerol + Diphosphate  (cytosol)
   Genes: g.31926.CDS.756

35. Phosphatidylglycerol synthase (n-C12:0), EC 2.7.8.5
   CDP-1,2-didodecanoylglycerol + Glycerol 3-phosphate → CMP + H+ + Phosphatidylglycerophosphate (didodecanoyl, n-C12:0)  (cytosol)
   Genes: g.31926.CDS.1990 or g.31926.CDS.193

36. Phosphatidylserine syntase (n-C12:0), EC 2.7.8.8
   CDP-1,2-didodecanoylglycerol + L-serine → CMP + H+ + phosphatidylserine (didodecanoyl, n-C12:0)  (cytosol)
   Genes: g.31926.CDS.5104

37. Phosphatidylserine decarboxylase (n-C12:0), EC 4.1.1.65
   H+ + phosphatidylserine (didodecanoyl, n-C12:0) → CO2 + phosphatidylethanolamine (didodecanoyl, n-C12:0)  (cytosol)
   Genes: g.31926.CDS.3324

38. Lysophospholipase L1 (2-acylglycerophosphotidate, n-C12:0)
   1-acyl-sn-glycerol 3-phosphate(2-) + H2O → laurate + Glycerol 3-phosphate + H+  (cytosol)
   Genes: g.31926.CDS.513

39. glycerol-3-phosphate acyltransferase (C14:0), EC 2.3.1.15
   Glycerol 3-phosphate + Myristoyl-ACP (n-C14:0ACP) → 1-tetradecanoyl-sn-glycerol 3-phosphate + acyl carrier protein  (cytosol)
   Genes: (g.31926.CDS.1552 or g.31926.CDS.4480) and g.31926.CDS.384

40. 1-tetradecanoyl-sn-glycerol 3-phosphate O-acyltransferase (n-C14:0), EC 2.3.1.51
   1-tetradecanoyl-sn-glycerol 3-phosphate + Myristoyl-ACP (n-C14:0ACP) → acyl carrier protein + 1,2-ditetradecanoyl-sn-glycerol 3-phosphate  (cytosol)
   Genes: g.31926.CDS.1406

41. Lysophospholipase L1 (2-acylglycerophosphotidate, n-C14:0)
   1-tetradecanoyl-sn-glycerol 3-phosphate + H2O → Glycerol 3-phosphate + H+ + tetradecanoate (n-C14:0)  (cytosol)
   Genes: g.31926.CDS.513

42. glycerol-3-phosphate acyltransferase (C14:1), EC 2.3.1.15
   Glycerol 3-phosphate + cis-tetradec-7-enoyl-[acyl-carrier protein] (n-C14:1) → 1-tetradec-7-enoyl-sn-glycerol 3-phosphate + acyl carrier protein  (cytosol)
   Genes: (g.31926.CDS.4480 or g.31926.CDS.1552) and g.31926.CDS.384

43. 1-tetradec-7-enoyl-sn-glycerol 3-phosphate O-acyltransferase (n-C14:1), EC 2.3.1.51
   1-tetradec-7-enoyl-sn-glycerol 3-phosphate + cis-tetradec-7-enoyl-[acyl-carrier protein] (n-C14:1) → acyl carrier protein + 1,2-ditetradec-7-enoyl-sn-glycerol 3-phosphate  (cytosol)
   Genes: g.31926.CDS.1406

44. CDP-diacylglycerol synthetase (n-C14:1), EC 2.7.7.41
   CTP + H+ + 1,2-ditetradec-7-enoyl-sn-glycerol 3-phosphate → CDP-1,2-ditetradec-7-enoylglycerol + Diphosphate  (cytosol)
   Genes: g.31926.CDS.756

45. Phosphatidylglycerol synthase (n-C14:1)
   CDP-1,2-ditetradec-7-enoylglycerol + Glycerol 3-phosphate → CMP + H+ + Phosphatidylglycerophosphate (ditetradec-7-enoyl, n-C14:1)  (cytosol)
   Genes: g.31926.CDS.193 or g.31926.CDS.1990

46. Phosphatidylserine syntase (n-C14:1)
   CDP-1,2-ditetradec-7-enoylglycerol + L-serine → CMP + H+ + phosphatidylserine (ditetradec-7-enoyl, n-C14:1)  (cytosol)
   Genes: g.31926.CDS.5104

47. Phosphatidylserine decarboxylase (n-C14:1)
   H+ + phosphatidylserine (ditetradec-7-enoyl, n-C14:1) → CO2 + phosphatidylethanolamine (ditetradec-7-enoyl, n-C14:1)  (cytosol)
   Genes: g.31926.CDS.3324

48. Lysophospholipase L1 (2-acylglycerophosphotidate, n-C14:1)
   1-tetradec-7-enoyl-sn-glycerol 3-phosphate + H2O → Glycerol 3-phosphate + H+ + tetradecenoate (n-C14:1)  (cytosol)
   Genes: g.31926.CDS.513

49. glycerol-3-phosphate acyltransferase (C16:0), EC 2.3.1.15
   Glycerol 3-phosphate + Palmitoyl-ACP (n-C16:0ACP) → 1-hexadecanoyl-sn-glycerol 3-phosphate + acyl carrier protein  (cytosol)
   Genes: (g.31926.CDS.1552 or g.31926.CDS.4480) and g.31926.CDS.384

50. palmitoyl-1-acylglycerol-3-phosphate O-acyltransferase
   1-hexadecanoyl-sn-glycerol 3-phosphate + Palmitoyl-CoA (n-C16:0CoA) → CoA + 1,2-dihexadecanoyl-sn-glycerol 3-phosphate  (cytosol)
   Genes: g.31926.CDS.1406

51. CDP-diacylglycerol synthetase (n-C16:0), EC 2.7.7.41
   CTP + H+ + 1,2-dihexadecanoyl-sn-glycerol 3-phosphate → CDP-1,2-dihexadecanoylglycerol + Diphosphate  (cytosol)
   Genes: g.31926.CDS.756

52. Phosphatidylglycerol synthase (n-C16:0), EC 2.7.8.5
   CDP-1,2-dihexadecanoylglycerol + Glycerol 3-phosphate → CMP + H+ + Phosphatidylglycerophosphate (dihexadecanoyl, n-C16:0)  (cytosol)
   Genes: g.31926.CDS.1990 or g.31926.CDS.193

53. Phosphatidylserine syntase (n-C16:0), EC 2.7.8.8
   CDP-1,2-dihexadecanoylglycerol + L-serine → CMP + H+ + phosphatidylserine (dihexadecanoyl, n-C16:0)  (cytosol)
   Genes: g.31926.CDS.5104

54. Phosphatidylserine decarboxylase (n-C16:0), EC 4.1.1.65
   H+ + phosphatidylserine (dihexadecanoyl, n-C16:0) → CO2 + phosphatidylethanolamine (dihexadecanoyl, n-C16:0)  (cytosol)
   Genes: g.31926.CDS.3324

55. 1-hexadecanoyl-sn-glycerol 3-phosphate O-acyltransferase (n-C16:0), EC 2.3.1.51
   1-hexadecanoyl-sn-glycerol 3-phosphate + Palmitoyl-ACP (n-C16:0ACP) → acyl carrier protein + 1,2-dihexadecanoyl-sn-glycerol 3-phosphate  (cytosol)
   Genes: g.31926.CDS.1406

56. Lysophospholipase L1 (2-acylglycerophosphotidate, n-C16:0)
   1-hexadecanoyl-sn-glycerol 3-phosphate + H2O → Glycerol 3-phosphate + H+ + Hexadecanoate (n-C16:0)  (cytosol)
   Genes: g.31926.CDS.513

57. glycerol-3-phosphate acyltransferase (C16:1), EC 2.3.1.15
   Glycerol 3-phosphate + cis-hexadec-9-enoyl-[acyl-carrier protein] (n-C16:1) → 1-hexadec-9-enoyl-sn-glycerol 3-phosphate + acyl carrier protein  (cytosol)
   Genes: (g.31926.CDS.1552 or g.31926.CDS.4480) and g.31926.CDS.384

58. 1-hexadec-7-enoyl-sn-glycerol 3-phosphate O-acyltransferase (n-C16:1), EC 2.3.1.51
   1-hexadec-9-enoyl-sn-glycerol 3-phosphate + cis-hexadec-9-enoyl-[acyl-carrier protein] (n-C16:1) → acyl carrier protein + 1,2-dihexadec-9-enoyl-sn-glycerol 3-phosphate  (cytosol)
   Genes: g.31926.CDS.1406

59. CDP-diacylglycerol synthetase (n-C16:1), EC 2.7.7.41
   CTP + H+ + 1,2-dihexadec-9-enoyl-sn-glycerol 3-phosphate → CDP-1,2-dihexadec-9-enoylglycerol + Diphosphate  (cytosol)
   Genes: g.31926.CDS.756

60. Phosphatidylglycerol synthase (n-C16:1), EC 2.7.8.5
   CDP-1,2-dihexadec-9-enoylglycerol + Glycerol 3-phosphate → CMP + H+ + Phosphatidylglycerophosphate (dihexadec-9-enoyl, n-C16:1)  (cytosol)
   Genes: g.31926.CDS.193 or g.31926.CDS.1990

61. Phosphatidylserine syntase (n-C16:1), EC 2.7.8.8
   CDP-1,2-dihexadec-9-enoylglycerol + L-serine → CMP + H+ + phosphatidylserine (dihexadec-9-enoyl, n-C16:1)  (cytosol)
   Genes: g.31926.CDS.5104

62. Phosphatidylserine decarboxylase (n-C16:1), EC 4.1.1.65
   H+ + phosphatidylserine (dihexadec-9-enoyl, n-C16:1) → CO2 + phosphatidylethanolamine (dihexadec-9enoyl, n-C16:1)  (cytosol)
   Genes: g.31926.CDS.3324

63. Lysophospholipase L1 (2-acylglycerophosphotidate, n-C16:1)
   1-hexadec-9-enoyl-sn-glycerol 3-phosphate + H2O → Glycerol 3-phosphate + H+ + Hexadecenoate (n-C16:1)  (cytosol)
   Genes: g.31926.CDS.513

64. glycerol-3-phosphate acyltransferase (C18:0), EC 2.3.1.15
   Glycerol 3-phosphate + Octadecanoyl-ACP (n-C18:0ACP) → 1-octadecanoyl-sn-glycerol 3-phosphate + acyl carrier protein  (cytosol)
   Genes: g.31926.CDS.384 and (g.31926.CDS.1552 or g.31926.CDS.4480)

65. 1-octadecanoyl-sn-glycerol 3-phosphate O-acyltransferase (n-C18:0), EC 2.3.1.51
   1-octadecanoyl-sn-glycerol 3-phosphate + Octadecanoyl-ACP (n-C18:0ACP) → acyl carrier protein + 1,2-dioctadecanoyl-sn-glycerol 3-phosphate  (cytosol)
   Genes: g.31926.CDS.1406

66. Lysophospholipase L1 (2-acylglycerophosphotidate, n-C18:0)
   1-octadecanoyl-sn-glycerol 3-phosphate + H2O → Glycerol 3-phosphate + H+ + octadecanoate (n-C18:0)  (cytosol)
   Genes: g.31926.CDS.513

67. glycerol-3-phosphate acyltransferase (C18:1), EC 2.3.1.15
   Glycerol 3-phosphate + cis-octadec-11-enoyl-[acyl-carrier protein] (n-C18:1) → 1-octadec-11-enoyl-sn-glycerol 3-phosphate + acyl carrier protein  (cytosol)
   Genes: g.31926.CDS.384 and (g.31926.CDS.4480 or g.31926.CDS.1552)

68. 1-octadec-7-enoyl-sn-glycerol 3-phosphate O-acyltransferase (n-C18:1), EC 2.3.1.51
   1-octadec-11-enoyl-sn-glycerol 3-phosphate + cis-octadec-11-enoyl-[acyl-carrier protein] (n-C18:1) → acyl carrier protein + 1,2-dioctadec-11-enoyl-sn-glycerol 3-phosphate  (cytosol)
   Genes: g.31926.CDS.1406

69. CDP-diacylglycerol synthetase (n-C18:1), EC 2.7.7.41
   CTP + H+ + 1,2-dioctadec-11-enoyl-sn-glycerol 3-phosphate → CDP-1,2-dioctadec-11-enoylglycerol + Diphosphate  (cytosol)
   Genes: g.31926.CDS.756

70. Phosphatidylglycerol synthase (n-C18:1), EC 2.7.8.5
   CDP-1,2-dioctadec-11-enoylglycerol + Glycerol 3-phosphate → CMP + H+ + Phosphatidylglycerophosphate (dioctadec-11-enoyl, n-C18:1)  (cytosol)
   Genes: g.31926.CDS.193 or g.31926.CDS.1990

71. Phosphatidylserine syntase (n-C18:1), EC 2.7.8.8
   CDP-1,2-dioctadec-11-enoylglycerol + L-serine → CMP + H+ + phosphatidylserine (dioctadec-11-enoyl, n-C18:1)  (cytosol)
   Genes: g.31926.CDS.5104

72. Phosphatidylserine decarboxylase (n-C18:1), EC 4.1.1.65
   H+ + phosphatidylserine (dioctadec-11-enoyl, n-C18:1) → CO2 + phosphatidylethanolamine (dioctadec-11-enoyl, n-C18:1)  (cytosol)
   Genes: g.31926.CDS.3324

73. Lysophospholipase L1 (2-acylglycerophosphotidate, n-C18:1)
   1-octadec-11-enoyl-sn-glycerol 3-phosphate + H2O → Glycerol 3-phosphate + H+ + octadecenoate (n-C18:1)  (cytosol)
   Genes: g.31926.CDS.513

74. anteisopentadecanoyl-glycerol-3-phosphate O-acyltransferase
   fa4coa,Anteiso-C15:0 CoA Anteisopentadecanoyl-CoA + Glycerol 3-phosphate + H+ → 1-anteisopentadecanoyl-sn-glycerol 3-phosphate (12-methyl-tetradecanoyl, anteiso-C15) + CoA  (cytosol)
   Genes: g.31926.CDS.384 and (g.31926.CDS.4480 or g.31926.CDS.1552)

75. anteisopentadecanoyl-1-acylglycerol-3-phosphate O-acyltransferase
   1-anteisopentadecanoyl-sn-glycerol 3-phosphate (12-methyl-tetradecanoyl, anteiso-C15) + fa4coa,Anteiso-C15:0 CoA Anteisopentadecanoyl-CoA → CoA + H+ + 1,2-dianteisopentadecanoyl-sn-glycerol 3-phosphate (12-methyl-tetradecanoyl, anteiso-C15)  (cytosol)
   Genes: g.31926.CDS.1406

76. anteisopentadecanoyl-phosphatidate cytidylyltransferase
   CTP + H+ + 1,2-dianteisopentadecanoyl-sn-glycerol 3-phosphate (12-methyl-tetradecanoyl, anteiso-C15) → CDP-1,2-dianteisopentadecanoylglycerol (12-methyl-tetradecanoyl, anteiso-C15) + Diphosphate  (cytosol)
   Genes: g.31926.CDS.756

77. anteisopentadecanoyl-CDPdiacylglycerolsn-glycerol-3-phosphate 3-phosphatidyltransferase
   CDP-1,2-dianteisopentadecanoylglycerol (12-methyl-tetradecanoyl, anteiso-C15) + Glycerol 3-phosphate → CMP + H+ + Phosphatidylglycerophosphate (12-methyl-tetradecanoyl, anteiso-C15)  (cytosol)
   Genes: g.31926.CDS.1990 or g.31926.CDS.193

78. anteisopentadecanoyl-CDPdiacylglycerol-serine O-phosphatidyltransferase
   CDP-1,2-dianteisopentadecanoylglycerol (12-methyl-tetradecanoyl, anteiso-C15) + L-serine → CMP + H+ + Phosphatidylserine (12-methyl-tetradecanoyl, anteiso-C15)  (cytosol)
   Genes: g.31926.CDS.5104

79. anteisopentadecanoyl-phosphatidylserine decarboxylase
   H+ + Phosphatidylserine (12-methyl-tetradecanoyl, anteiso-C15) → CO2 + Phosphatidylethanolamine (12-methyl-tetradecanoyl, anteiso-C15)  (cytosol)
   Genes: g.31926.CDS.3324

80. anteisoheptadecanoyl-glycerol-3-phosphate O-acyltransferase
   fa12coa,Anteiso-C17:0 CoA Anteisoheptadecanoyl-CoA + Glycerol 3-phosphate → 1-anteisoheptadecanoyl-sn-glycerol 3-phosphate (14-methyl-hexadecanoyl, anteiso-C17) + CoA  (cytosol)
   Genes: g.31926.CDS.384 and (g.31926.CDS.4480 or g.31926.CDS.1552)

81. anteisoheptadecanoyl-1-acylglycerol-3-phosphate O-acyltransferase
   1-anteisoheptadecanoyl-sn-glycerol 3-phosphate (14-methyl-hexadecanoyl, anteiso-C17) + fa12coa,Anteiso-C17:0 CoA Anteisoheptadecanoyl-CoA → CoA + 1,2-dianteisoheptadecanoyl-sn-glycerol 3-phosphate (14-methyl-hexadecanoyl, anteiso-C17)  (cytosol)
   Genes: g.31926.CDS.1406

82. anteisoheptadecanoyl-phosphatidate cytidylyltransferase
   CTP + H+ + 1,2-dianteisoheptadecanoyl-sn-glycerol 3-phosphate (14-methyl-hexadecanoyl, anteiso-C17) → CDP-1,2-dianteisoheptadecanoylglycerol (14-methyl-hexadecanoyl, anteiso-C17) + Diphosphate  (cytosol)
   Genes: g.31926.CDS.756

83. anteisoheptadecanoyl-CDPdiacylglycerolsn-glycerol-3-phosphate 3-phosphatidyltransferase
   CDP-1,2-dianteisoheptadecanoylglycerol (14-methyl-hexadecanoyl, anteiso-C17) + Glycerol 3-phosphate → CMP + H+ + Phosphatidylglycerophosphate (14-methyl-hexadecanoyl, anteiso-C17)  (cytosol)
   Genes: g.31926.CDS.1990 or g.31926.CDS.193

84. anteisoheptadecanoyl-Phosphatidylglycerophosphate phosphohydrolase
   H2O + Phosphatidylglycerophosphate (14-methyl-hexadecanoyl, anteiso-C17) → Phosphatidylglycerol (14-methyl-hexadecanoyl, anteiso-C17) + phosphate  (cytosol)
   Genes: unknown gene

85. anteisoheptadecanoyl-CDPdiacylglycerol-serine O-phosphatidyltransferase
   CDP-1,2-dianteisoheptadecanoylglycerol (14-methyl-hexadecanoyl, anteiso-C17) + L-serine → CMP + H+ + Phosphatidylserine (14-methyl-hexadecanoyl, anteiso-C17)  (cytosol)
   Genes: g.31926.CDS.5104

86. anteisoheptadecanoyl-phosphatidylserine decarboxylase
   H+ + Phosphatidylserine (14-methyl-hexadecanoyl, anteiso-C17) → CO2 + Phosphatidylethanolamine (14-methyl-hexadecanoyl, anteiso-C17)  (cytosol)
   Genes: g.31926.CDS.3324

87. anteisoheptadecanoyl-phosphatidic acid phosphatase
   H2O + 1,2-dianteisoheptadecanoyl-sn-glycerol 3-phosphate (14-methyl-hexadecanoyl, anteiso-C17) → 1,2-Dianteisoheptadecanoyl-sn-glycerol + phosphate  (cytosol)

88. anteisoheptadecanoyl-UDP-glucosyltransferase (monoglucosyl)
   1,2-Dianteisoheptadecanoyl-sn-glycerol + UDPglucose ⇌ H+ + Monoglucosyl-1,2 dianteisoheptadecanoylglycerol + UDP  (cytosol)
   Genes: unknown gene

89. anteisoheptadecanoyl-UDP-glucosyltransferase (diglucosyl)
   Monoglucosyl-1,2 dianteisoheptadecanoylglycerol + UDPglucose ⇌ Diglucosyl-1,2 dianteisoheptadecanoylglycerol + H+ + UDP  (cytosol)
   Genes: unknown gene

Subsystem: Glycerophospholipid metabolism